Cell wall biosynthesis in Lactobacillus reuteri 100 23
Subsystem of AGORA2 Lactobacillus reuteri 100 23, a genome-scale metabolic model of Lactobacillus reuteri 100 23, version 2.01. It holds 51 reactions and 38 genes.
Reactions are grouped by the subsystem they have in other AGORA2 strains.

- CMP + 2 H+ + Plasmenylethanolamine <-> 1-Alkenyl-2-acylglycerol + CDP-ethanolamine(1-) in the cytoplasm. R07384, encoded by WP_003666758.1 or LREU23DRAFT_RS10605. MetaNetX MNXR17268.
- N-Acetyl-beta-D-mannosaminyl-1,4-N-acetyl-D- glucosaminyldiphosphoundecaprenol + 45 CDPglycerol <-> 45 CMP + 45 H+ + Prenol-45n teichoic acid in the cytoplasm. CDP-glycerol polyglycerophosphate glycerophosphotransferase, no gene assigned. MetaNetX MNXR28650.
- 45 D-alanine + 45 ATP + Prenol-45n teichoic acid -> 45 AMP + 45 H2O + 45 Diphosphate + Prenol-45n teichoic acid-alanine substituted in the cytoplasm. D-alanine-polyphosphoribitol ligase, encoded by LREU23DRAFT_RS06890 and LREU23DRAFT_RS06900 and LREU23DRAFT_RS06905 and (WP_003665624.1 or LREU23DRAFT_RS06895). MetaNetX MNXR28649.
- Peptidoglycan polymer (n-1 subunits) + Prenol-45n teichoic acid-alanine substituted <-> glycerol teichoic acid (n=45), linked, D-ala substituted + Undecaprenyl phosphate in the cytoplasm. Teichoic acid D-alanine substituted export, no gene assigned. MetaNetX MNXR28654.
- UDP-N-acetyl-alpha-D-glucosamine(2-) + Undecaprenyl phosphate -> UMP + Undecaprenyl diphospho N-acetyl-glucosamine in the cytoplasm. UDP-N-acetylglucosamine:undecaprenylphosphate N-acetylglucosamine -1-phosphate transferase (EC 2.7.8.33), no gene assigned. MetaNetX MNXR81467.
- H2O + 30 UDP-N-acetyl-D-galactosamine(2-) + 30 UDPglucose <-> minor teichoic acid (acetylgalactosamine glucose phosphate, n=30) + 30 UDP + 30 UMP in the cytoplasm. Minor teichoic acid synthesis (n=30), no gene assigned. MetaNetX MNXR84311.
- UDP-N-acetylmuramoyl-L-alanyl-gamma-D-glutamyl-L-lysyl-D-alanyl-D-alanine + Undecaprenyl phosphate -> Undecaprenyl-diphospho-N-acetylmuramoyl-L-alanyl-gamma-D-glutamyl-L-lysyl-D-alanyl-D-alanine + UMP in the cytoplasm. phospho-N-acetylmuramoyl-pentapeptide-transferase (gamma-glutamate) (EC 2.7.8.13), encoded by LREU23DRAFT_RS10605 or WP_003666758.1. MetaNetX MNXR55822.
- Undecaprenyl-diphospho-N-acetylmuramoyl-L-alanyl-gamma-D-glutamyl-L-lysyl-D-alanyl-D-alanine + UDP-N-acetyl-alpha-D-glucosamine(2-) -> H+ + Undecaprenyl-diphospho-N-acetylmuramoyl-(N-acetylglucosamine)-L-alanyl-gamma-D-glutamyl-L-lysyl-D-alanyl-D-alanine + UDP in the cytoplasm. UDP-N-acetylglucosamine-N-acetylmuramyl-(pentapeptide)pyrophosphoryl-undecaprenol N-acetylglucosamine transferase (EC 2.4.1.227), encoded by LREU23DRAFT_RS10615 or WP_003666761.1. MetaNetX MNXR55984.
- ATP + Ammonium + Undecaprenyl-diphospho-N-acetylmuramoyl-(N-acetylglucosamine)-L-alanyl-gamma-D-glutamyl-L-lysyl-D-alanyl-D-alanine -> ADP + H+ + phosphate + Undecaprenyl-diphospho-N-acetylmuramoyl-(N-acetylglucosamine)-L-alanyl-D-isoglutaminyl-L-lysyl-D-alanyl-D-alanine in the cytoplasm. glutamine synthetase (uaaGgla) (EC 6.3.1.2), encoded by LREU23DRAFT_RS01585. MetaNetX MNXR83020.
- Undecaprenyl phosphate + UDP-N-acetylmuramoyl-L-alanyl-D-glutamyl-meso-2,6-diaminopimeloyl-D-alanyl-D-alanine -> Undecaprenyl-diphospho-N-acetylmuramoyl-L-alanyl-D-glutamyl-meso-2,6-diaminopimeloyl-D-alanyl-D-alanine + UMP in the cytoplasm. phospho-N-acetylmuramoyl-pentapeptide-transferase (meso-2,6-diaminopimelate) (EC 2.7.8.13), encoded by LREU23DRAFT_RS10605 or WP_003666758.1. MetaNetX MNXR4101.
- UDP-N-acetyl-alpha-D-glucosamine(2-) + Undecaprenyl-diphospho-N-acetylmuramoyl-L-alanyl-D-glutamyl-meso-2,6-diaminopimeloyl-D-alanyl-D-alanine -> H+ + Undecaprenyl-diphospho-N-acetylmuramoyl-(N-acetylglucosamine)-L-ala-D-glu-meso-2,6-diaminopimeloyl-D-ala-D-ala + UDP in the cytoplasm. UDP-N-acetylglucosamine-N-acetylmuramyl-(pentapeptide)pyrophosphoryl-undecaprenol N-acetylglucosamine transferase (EC 2.4.1.227), encoded by LREU23DRAFT_RS10615 or WP_003666761.1. MetaNetX MNXR55985.
- ATP + Ammonium + Undecaprenyl-diphospho-N-acetylmuramoyl-(N-acetylglucosamine)-L-ala-D-glu-meso-2,6-diaminopimeloyl-D-ala-D-ala -> ADP + H+ + phosphate + Undecaprenyl-diphospho-N-acetylmuramoyl-(N-acetylglucosamine)-L-alanyl-D-glutaminyl-meso-2,6-diaminopimeloyl-D-alanyl-D-alanine in the cytoplasm. glutamine synthetase (uaagmda) (EC 6.3.1.2), encoded by LREU23DRAFT_RS01585. MetaNetX MNXR83021.
- Peptidoglycan polymer (n-1 subunits) + H+ + Undecaprenyl-diphospho-N-acetylmuramoyl-(N-acetylglucosamine)-L-ala-D-glu-meso-2,6-diaminopimeloyl-D-ala-D-ala -> Peptidoglycan polymer (n subunits) + CO2 + Undecaprenyl diphosphate in the cytoplasm. Peptidoglycan subunit synthesis, encoded by LREU23DRAFT_RS08750 or LREU23DRAFT_RS01935. MetaNetX MNXR67415.
- H2O + Undecaprenyl diphosphate -> H+ + phosphate + Undecaprenyl phosphate in the cytoplasm. undecaprenyl-diphosphatase (EC 3.6.1.27), no gene assigned. MetaNetX MNXR55989.
- Peptidoglycan polymer (n-1 subunits) + Prenol-45n teichoic acid-glucose substituted <-> glycerol teichoic acid (n=45), linked, glucose substituted + Undecaprenyl phosphate in the cytoplasm. Teichoic acid glucose substituted export, no gene assigned. MetaNetX MNXR28653.
- Peptidoglycan polymer (n-1 subunits) + Prenol-45n teichoic acid <-> glycerol teichoic acid (n=45), linked, unsubstituted + Undecaprenyl phosphate in the cytoplasm. Teichoic acid unsubstituted export, no gene assigned. MetaNetX MNXR28652.
- Prenol-45n teichoic acid + 45 UDPglucose <-> 45 H+ + Prenol-45n teichoic acid-glucose substituted + 45 UDP in the cytoplasm. Polyglycerol-phosphate alpha-glucosyltransferase, encoded by WP_003665352.1 or WP_003665354.1 or WP_003664139.1 or LREU23DRAFT_RS01870 or LREU23DRAFT_RS05970 or LREU23DRAFT_RS05965. MetaNetX MNXR80491.
- Ethanolamine -> Acetaldehyde + Ammonium in the cytoplasm. Ethanolamine ammonia-lyase (EC 4.3.1.7), encoded by WP_003665427.1 or LREU23DRAFT_RS06225. Rhea 15316; KEGG R00749; MetaNetX MNXR97968.
- Acetyl-CoA + D-Glucosamine 1-phosphate -> N-Acetyl-D-glucosamine 1-phosphate + CoA + H+ in the cytoplasm. glucosamine-1-phosphate N-acetyltransferase (EC 2.3.1.157), encoded by 349123.6.1346_5_4.peg. MetaNetX MNXR2417.
- ATP + Ammonium + Undecaprenyl-diphospho-N-acetylmuramoyl-(N-acetylglucosamine)-L-alanyl-D-glutamyl-L-lysyl-D-alanyl-D-alanine -> ADP + H+ + phosphate + Undecaprenyl-diphospho-N-acetylmuramoyl-(N-acetylglucosamine)-L-alanyl-D-glutaminyl-L-lysyl-D-alanyl-D-alanine in the cytoplasm. glutamine synthetase (uaaAgld) (EC 6.3.1.2), encoded by LREU23DRAFT_RS01585. MetaNetX MNXR83019.
- Glycerol 3-phosphate + fa6coa,Iso-C16:0 CoA Isohexadecanoyl-CoA <-> 1-hexadecanoyl-sn-glycerol 3-phosphate + CoA in the cytoplasm. Hexadecanoyl(palmitoyl)-glycerol-3-phosphate O-acyltransferase, encoded by WP_003666074.1 or (LREU23DRAFT_RS08380 and LREU23DRAFT_RS01070). MetaNetX MNXR80496.
- D-Glucosamine 1-phosphate <-> D-Glucosamine 6-phosphate in the cytoplasm. phosphoglucosamine mutase (EC 5.4.2.10), encoded by 349123.6.1899_3.peg. MetaNetX MNXR4183.
- Glycerol 3-phosphate + Stearoyl-CoA (n-C18:0CoA) -> 1-octadecanoyl-sn-glycerol 3-phosphate + CoA in the cytoplasm. Stearoyl-glycerol-3-phosphate O-acyltransferase, encoded by WP_003666074.1 or (LREU23DRAFT_RS01070 and LREU23DRAFT_RS08380). MetaNetX MNXR92341.
- Glycerol 3-phosphate + Tetradecanoyl-CoA (n-C14:0CoA) <-> 1-tetradecanoyl-sn-glycerol 3-phosphate + CoA in the cytoplasm. Tetradecanoyl-CoA(myristoyl)-glycerol-3-phosphate O-acyltransferase, encoded by WP_003666074.1 or (LREU23DRAFT_RS08380 and LREU23DRAFT_RS01070). MetaNetX MNXR28660.
- dTDP-4-dehydro-6-deoxy-alpha-D-glucose(2-) -> dTDP-4-dehydro-6-deoxy-L-mannose(2-) in the cytoplasm. DTDP-4-Dehydrorhamnose 3, 5-Epimerase (EC 5.1.3.13), encoded by WP_003663529.1 or WP_003664372.1 or LREU23DRAFT_RS02670 or LREU23DRAFT_RS00080. MetaNetX MNXR74752.
- Myristoyllipoteichoic acid (n=24), linked, unsubstituted + 24 UDPglucose <-> 24 H+ + Myristoyllipoteichoic acid (n=24), linked, glucose substituted + 24 UDP in the cytoplasm. Myristoyl-lipoteichoic acid synthesis n=24 linked glucose substituted, encoded by WP_003664139.1 or LREU23DRAFT_RS01870 or LREU23DRAFT_RS05970 or LREU23DRAFT_RS05965 or WP_003665352.1 or WP_003665354.1. MetaNetX MNXR80535.
- Palmitoyllipoteichoic acid (n=24), linked, unsubstituted + 24 UDPglucose <-> 24 H+ + Palmitoyllipoteichoic acid (n=24), linked, glucose substituted + 24 UDP in the cytoplasm. Palmitoyl-lipoteichoic acid synthesis n=24 linked glucose substituted, encoded by LREU23DRAFT_RS01870 or WP_003664139.1 or LREU23DRAFT_RS05965 or LREU23DRAFT_RS05970 or WP_003665352.1 or WP_003665354.1. MetaNetX MNXR80534.
- Stearoyllipoteichoic acid (n=24), linked, unsubstituted + 24 UDPglucose <-> 24 H+ + Stearoyllipoteichoic acid (n=24), linked, glucose substituted + 24 UDP in the cytoplasm. Stearoyl-lipoteichoic acsd synthesis n=24 linked glucose substituted, encoded by WP_003665352.1 or WP_003665354.1 or LREU23DRAFT_RS05965 or LREU23DRAFT_RS05970 or LREU23DRAFT_RS01870 or WP_003664139.1. MetaNetX MNXR80536.
- Anteisopentadecanoyllipoteichoic acid (n=24), linked, unsubstituted + 24 UDPglucose <-> Anteisopentadecanoyllipoteichoic acid (n=24), linked, glucose substituted + 24 H+ + 24 UDP in the cytoplasm. Anteisopentadecanoyl-lipoteichoic acid synthesis n=24 linked glucose substituted, encoded by LREU23DRAFT_RS01870 or WP_003664139.1 or LREU23DRAFT_RS05970 or LREU23DRAFT_RS05965 or WP_003665354.1 or WP_003665352.1. MetaNetX MNXR80541.
- Anteisoheptadecanoyllipoteichoic acid (n=24), linked, unsubstituted + 24 UDPglucose <-> Anteisoheptadecanoyllipoteichoic acid (n=24), linked, glucose substituted + 24 H+ + 24 UDP in the cytoplasm. Anteisoheptadecanoyl-lipoteichoic acid synthesis n=24 linked glucose substituted, encoded by WP_003665354.1 or WP_003665352.1 or LREU23DRAFT_RS05970 or LREU23DRAFT_RS05965 or LREU23DRAFT_RS01870 or WP_003664139.1. MetaNetX MNXR80538.
- Isotetradecanoyllipoteichoic acid (n=24), linked, unsubstituted + 24 UDPglucose <-> 24 H+ + Isotetradecanoyllipoteichoic acid (n=24), linked, glucose substituted + 24 UDP in the cytoplasm. Isotetradecanoyl-lipoteichoic acid synthesis n=24 linked glucose substituted, encoded by WP_003664139.1 or LREU23DRAFT_RS01870 or LREU23DRAFT_RS05970 or LREU23DRAFT_RS05965 or WP_003665354.1 or WP_003665352.1. MetaNetX MNXR80539.
- Isopentadecanoyllipoteichoic acid (n=24), linked, unsubstituted + 24 UDPglucose <-> 24 H+ + Isopentadecanoyllipoteichoic acid (n=24), linked, glucose substituted + 24 UDP in the cytoplasm. Isopentadecanoyl-lipoteichoic acid synthesis n=24 linked glucose substituted, encoded by WP_003665354.1 or WP_003665352.1 or WP_003664139.1 or LREU23DRAFT_RS01870 or LREU23DRAFT_RS05965 or LREU23DRAFT_RS05970. MetaNetX MNXR80540.
- Isohexadecanoyllipoteichoic acid (n=24), linked, unsubstituted + 24 UDPglucose <-> 24 H+ + Isohexadecanoyllipoteichoic acid (n=24), linked, glucose substituted + 24 UDP in the cytoplasm. Isohexadecanoyl-lipoteichoic acid synthesis n=24 linked glucose substituted, encoded by WP_003665352.1 or WP_003665354.1 or LREU23DRAFT_RS05965 or LREU23DRAFT_RS05970 or WP_003664139.1 or LREU23DRAFT_RS01870. MetaNetX MNXR80542.
- Isoheptadecanoyllipoteichoic acid (n=24), linked, unsubstituted + 24 UDPglucose <-> 24 H+ + Isoheptadecanoyllipoteichoic acid (n=24), linked, glucose substituted + 24 UDP in the cytoplasm. Isoheptadecanoyl-lipoteichoic acid synthesis n=24 linked glucose substituted, encoded by WP_003665352.1 or WP_003665354.1 or LREU23DRAFT_RS01870 or WP_003664139.1 or LREU23DRAFT_RS05970 or LREU23DRAFT_RS05965. MetaNetX MNXR80537.
- 24 D-alanine + 24 ATP + Myristoyllipoteichoic acid (n=24), linked, unsubstituted -> 24 AMP + 24 H2O + Myristoyllipoteichoic acid (n=24), linked, D-alanine substituted + 24 Diphosphate in the cytoplasm. Myristoyl-lipoteichoic acid synthesis n=24 unlinked D-alanine substituted, encoded by LREU23DRAFT_RS06890. MetaNetX MNXR94336.
- 24 D-alanine + 24 ATP + Palmitoyllipoteichoic acid (n=24), linked, unsubstituted -> 24 AMP + 24 H2O + Palmitoyllipoteichoic acid (n=24), linked, D-alanine substituted + 24 Diphosphate in the cytoplasm. Palmitoyl-lipoteichoic acid synthesis n=24 unlinked D-alanine substituted, encoded by LREU23DRAFT_RS06890. MetaNetX MNXR28773.
- 24 D-alanine + 24 ATP + Stearoyllipoteichoic acid (n=24), linked, unsubstituted -> 24 AMP + 24 H2O + 24 Diphosphate + Stearoyllipoteichoic acid (n=24), linked, D-alanine substituted in the cytoplasm. Stearoyl-lipoteichoic acid synthesis n=24 unlinked D-alanine substituted, encoded by LREU23DRAFT_RS06890. MetaNetX MNXR28775.
- Anteisopentadecanoyllipoteichoic acid (n=24), linked, unsubstituted + 24 D-alanine + 24 ATP -> Anteisopentadecanoyllipoteichoic acid (n=24), linked, D-alanine substituted + 24 AMP + 24 H2O + 24 Diphosphate in the cytoplasm. Anteisopentadecanoyl-lipoteichoic acid synthesis n=24 unlinked D-alanine substituted, encoded by LREU23DRAFT_RS06890. MetaNetX MNXR80543.
- Anteisoheptadecanoyllipoteichoic acid (n=24), linked, unsubstituted + 24 D-alanine + 24 ATP -> Anteisoheptadecanoyllipoteichoic acid (n=24), linked, D-alanine substituted + 24 AMP + 24 H2O + 24 Diphosphate in the cytoplasm. Anteisoheptadecanoyl-lipoteichoic acid synthesis n=24 unlinked D-alanine substituted, encoded by LREU23DRAFT_RS06890. MetaNetX MNXR28777.
- 24 D-alanine + 24 ATP + Isotetradecanoyllipoteichoic acid (n=24), linked, unsubstituted -> 24 AMP + 24 H2O + Isotetradecanoyllipoteichoic acid (n=24), linked, D-alanine substituted + 24 Diphosphate in the cytoplasm. Isotetradecanoyl-lipoteichoic acid synthesis n=24 unlinked D-alanine substituted, encoded by LREU23DRAFT_RS06890. MetaNetX MNXR28778.
- 24 D-alanine + 24 ATP + Isopentadecanoyllipoteichoic acid (n=24), linked, unsubstituted -> 24 AMP + 24 H2O + Isopentadecanoyllipoteichoic acid (n=24), linked, D-alanine substituted + 24 Diphosphate in the cytoplasm. Isopentadecanoyl-lipoteichoic acid synthesis n=24 unlinked D-alanine substituted, encoded by LREU23DRAFT_RS06890. MetaNetX MNXR28779.
- 24 D-alanine + 24 ATP + Isohexadecanoyllipoteichoic acid (n=24), linked, unsubstituted -> 24 AMP + 24 H2O + Isohexadecanoyllipoteichoic acid (n=24), linked, D-alanine substituted + 24 Diphosphate in the cytoplasm. Isohexadecanoyl-lipoteichoic acid synthesis n=24 unlinked D-alanine substituted, encoded by LREU23DRAFT_RS06890. MetaNetX MNXR28781.
- 24 D-alanine + 24 ATP + Isoheptadecanoyllipoteichoic acid (n=24), linked, unsubstituted -> 24 AMP + 24 H2O + Isoheptadecanoyllipoteichoic acid (n=24), linked, D-alanine substituted + 24 Diphosphate in the cytoplasm. Isoheptadecanoyl-lipoteichoic acid synthesis n=24 unlinked D-alanine substituted, encoded by LREU23DRAFT_RS06890. MetaNetX MNXR28776.
- H+ + NADPH + UDP-N-acetyl-3-O-(1-carboxyvinyl)-D-glucosamine -> NADP+ + UDP-N-acetylmuramate in the cytoplasm. UDP-N-acetylenolpyruvoylglucosamine reductase (EC 1.1.1.158), encoded by WP_003666458.1 or LREU23DRAFT_RS09670. MetaNetX MNXR55988.
- L-alanine + ATP + UDP-N-acetylmuramate -> ADP + H+ + phosphate + UDP-N-acetylmuramoyl-L-alanine in the cytoplasm. UDP-N-acetylmuramoyl-L-alanine synthetase (EC 6.3.2.8), encoded by LREU23DRAFT_RS01830. MetaNetX MNXR55986.
- ATP + D-Glutamate + UDP-N-acetylmuramoyl-L-alanine -> ADP + H+ + phosphate + UDP-N-acetylmuramoyl-L-alanyl-D-glutamate in the cytoplasm. UDP-N-acetylmuramoyl-L-alanyl-D-glutamate synthetase (EC 6.3.2.9), encoded by WP_003666760.1 or LREU23DRAFT_RS10610. MetaNetX MNXR5205.
- ATP + L-lysine + UDP-N-acetylmuramoyl-L-alanyl-D-glutamate <-> ADP + H+ + phosphate + UDP-N-acetylmuramoyl-L-alanyl-alpha-D-glutamyl-L-lysine in the cytoplasm. UDP-N-acetylmuramoyl-L-alanyl-D-glutamate:L-lysine ligase, encoded by LREU23DRAFT_RS01620 or WP_003664044.1.
- meso-2,6-Diaminoheptanedioate + ATP + UDP-N-acetylmuramoyl-L-alanyl-D-glutamate -> ADP + H+ + phosphate + UDP-N-acetylmuramoyl-L-alanyl-D-gamma-glutamyl-meso-2,6-diaminopimelate in the cytoplasm. UDP-N-acetylmuramoyl-L-alanyl-D-glutamyl-meso-2,6-diaminopimelate synthetase (EC 6.3.2.13), no gene assigned. MetaNetX MNXR5186.
- D-Alanyl-D-alanine + ATP + UDP-N-acetylmuramoyl-L-alanyl-D-gamma-glutamyl-meso-2,6-diaminopimelate -> ADP + H+ + phosphate + UDP-N-acetylmuramoyl-L-alanyl-D-glutamyl-meso-2,6-diaminopimeloyl-D-alanyl-D-alanine in the cytoplasm. UDP-N-acetylmuramoyl-L-alanyl-D-glutamyl-meso-2,6-diaminopimeloyl-D-alanyl-D-alanine synthetase (EC 6.3.2.15), no gene assigned. MetaNetX MNXR5251.
- Farnesyl diphosphate + 8 Isopentenyl diphosphate -> 8 Diphosphate + Undecaprenyl diphosphate in the cytoplasm. Undecaprenyl diphosphate synthase (EC 2.5.1.31), encoded by LREU23DRAFT_RS07405. MetaNetX MNXR55990.
- 2-Octaprenyl-6-methoxy-1,4-benzoquinone + S-Adenosyl-L-methionine -> 2-Octaprenyl-3-methyl-6-methoxy-1,4-benzoquinone + S-Adenosyl-L-homocysteine + H+ in the cytoplasm. URFGTT (EC 2.1.1.-), encoded by 349123.6.1421_13.peg. MetaNetX MNXR56039.